E. coli iJR904 (bioasp/meneco-pp): Nitrogen metabolism
Organism: an organism or community that the file does not name
12 reactions.
The model file names no subsystems; reactions are grouped by the subsystem or pathway that their identifiers have in BiGG, VMH, KEGG or MetaCyc, so a group may be only a fragment of its pathway.

1. 4-(2-Aminoethyl)-1,2-benzenediol:oxygen oxidoreductase(deaminating)(flavin-containing), EC 1.4.3.21, 1.4.3.4, 1.4.9.2
   Dopamine + H2O + O2 -> Hydrogen peroxide + 3,4-Dihydroxyphenylacetaldehyde + Ammonium  (periplasm)

2. Allantoinase, EC 3.5.2.5
   Allantoin + H2O -> H+ + Allantoate  (cytosol)

3. Carbamate kinase, EC 2.7.2.2
   ATP C10H12N5O13P3 + CO2 + Ammonium <-> ADP C10H12N5O10P2 + 2 H+ + Carbamoyl phosphate  (cytosol)

4. Cyanate aminohydrolase, EC 4.2.1.104
   Cyanate + 3 H+ + Bicarbonate -> 2 CO2 + Ammonium  (cytosol)

5. NADH:flavorubredoxin oxidoreductase, EC 1.7.1.14
   H+ + NADH + 2 Nitric oxide -> H2O + NAD+ + Nitrous oxide  (cytosol)

6. Nitrate reductase (Ubiquinol-8)
   Ubiquinol-8 [cytosol] + Nitrate [periplasm] -> Nitrite [periplasm] + H2O [periplasm] + Ubiquinone-8 [cytosol]

7. Nitrite Reductase (Ubiquinole-8, periplasm)
   3 Ubiquinol-8 [cytosol] + 2 H+ [periplasm] + Nitrite [periplasm] -> Ammonium [periplasm] + 2 H2O [periplasm] + 3 Ubiquinone-8 [cytosol]

8. Nitrite Reductase (Menaquinole-8, periplasm)
   3 Menaquinol 8 [cytosol] + 2 H+ [periplasm] + Nitrite [periplasm] -> 3 Menaquinone 8 [cytosol] + Ammonium [periplasm] + 2 H2O [periplasm]

9. Nitric oxide dioxygenase, EC 1.14.12.17
   NADH + 2 Nitric oxide + 2 O2 -> H+ + 2 Nitrate + NAD+  (cytosol)

10. Oxamate transcarbamoylase, EC 2.1.3.5
   Oxalureate + Phosphate -> Carbamoyl phosphate + Oxamate  (cytosol)

11. Phenethylamine oxidase, EC 1.4.3.21, 1.4.3.22, 1.4.3.4
   H2O + O2 + Phenethylamine -> Phenylacetaldehyde + Hydrogen peroxide + Ammonium  (periplasm)

12. Tyramine:oxygen oxidoreductase(deaminating)(flavin-containing) (periplasm), EC 1.4.3.21, 1.4.3.22, 1.4.3.4
   H2O + O2 + Tyramine -> 4-Hydroxyphenylacetaldehyde + Hydrogen peroxide + Ammonium  (periplasm)